Cardiolipin Biosynthesis CL(16:0/18:1(9Z)/18:1(9Z)/20:1(11Z)) (PW012623)

Organism: Saccharomyces cerevisiae S288C
Source: YMDB

Proteins
Probable 1-acyl-sn-glycerol-3-phosphate acyltransferase (SLC1, YDL052C, P33333); Glycerol-3-phosphate O-acyltransferase 1 (GPT1, YBL011W, P32784); Glycerol-3-phosphate O-acyltransferase 2 (GPT2, YKR067W, P36148); Lysophospholipid acyltransferase (ALE1, YOR175C, Q08548); CDP-diacylglycerol--glycerol-3-phosphate 3-phosphatidyltransferase (PGS1, YCL004W, P25578); Phosphatidate cytidylyltransferase (CDS1, YBR029C, P38221); Cardiolipin synthase (CRD1, YDL142C, Q07560); Lipase 5 (TGL5, YOR081C, Q12043); Lipase 4 (TGL4, YKR089C, P36165); Phosphatidylglycerophosphatase GEP4, mitochondrial (GEP4, YHR100C, P38812); Taz1p (N1NWI7); Cld1p (N1P9W4); Mitochondrial distribution and morphology protein 35 (MDM35, YKL053C-A, O60200); Mitochondrial distribution and morphology protein 10 (MDM10, YAL010C, P18409); Maintenance of mitochondrial morphology protein 1 (MMM1, YLL006W, P41800); Mitochondrial distribution and morphology protein 34 (MDM34, YGL219C, P53083); Phosphatidate cytidylyltransferase, mitochondrial (TAM41, YGR046W, P53230); Protein UPS1, mitochondrial (UPS1, YLR193C, Q05776); Lysophosphatidic acid:oleoyl-CoA acyltransferase 1 (LOA1, YPR139C, Q06508); Mitochondrial distribution and morphology protein 12 (MDM12, YOL009C, Q92328)

Metabolites
Coenzyme A; Glycerol 3-phosphate; Pyrophosphate; LPA(16:0/0:0); Cytidine triphosphate; Palmityl-CoA; Dihydroxyacetone phosphate; Cytidine monophosphate; NADPH; NADP; hexadec-2-enoyl-CoA; palmitoyl-CoA; hydron; water; phosphate; PA(16:0/16:1(9Z)); PA(16:0/18:1(9Z)); PG(16:0/18:1(9Z)); CL(16:0/18:1(9Z)/18:1(9Z)/20:1(11Z)); 1-MLCL(0:0/16:0/16:0/16:0); 2-MLCL(16:0/16:0/16:0/0:0); CDP-DG(16:0/18:1(9Z)); CDP-DG(18:1(9Z)/20:1(11Z)); PGP(16:0/18:1(9Z)); Glycerone phosphate

Reactions of these enzymes among the pathway's metabolites
1. PA(16:0/18:1(9Z)) + Hydrogen Ion + Cytidine triphosphate => Pyrophosphate + CDP-DG(16:0/18:1(9Z)); enzyme: Phosphatidate cytidylyltransferase (CDS1), Phosphatidate cytidylyltransferase, mitochondrial (TAM41)
2. CDP-DG(16:0/18:1(9Z)) + Glycerol 3-phosphate => PGP(16:0/18:1(9Z)) + Hydrogen Ion + Cytidine monophosphate; enzyme: CDP-diacylglycerol--glycerol-3-phosphate 3-phosphatidyltransferase (PGS1)
3. PGP(16:0/18:1(9Z)) + Water => Phosphate + PG(16:0/18:1(9Z)); enzyme: Phosphatidylglycerophosphatase GEP4, mitochondrial (GEP4)
4. PG(16:0/18:1(9Z)) + CDP-DG(18:1(9Z)/20:1(11Z)) => Cytidine monophosphate + Hydrogen Ion + CL(16:0/18:1(9Z)/18:1(9Z)/20:1(11Z)); enzyme: Cardiolipin synthase (CRD1)
5. CL(16:0/18:1(9Z)/18:1(9Z)/20:1(11Z)) => 1-MLCL(0:0/16:0/16:0/16:0); enzyme: Cld1p (N1P9W4)
6. 2-MLCL(16:0/16:0/16:0/0:0) => CL(16:0/18:1(9Z)/18:1(9Z)/20:1(11Z)); enzyme: Taz1p (N1NWI7)